AGORA2 Enterococcus faecium VRE 108: Drug metabolism
Organism: Enterococcus faecium VRE 108
174 reactions and 3 genes.

reaction | equation | compartment | EC | gene rule | PMID
1-hydroxy S-ibuprofen beta-glucuronidase | 1-hydroxy S-ibuprofen-glucuronide + H2O -> 1-hydroxy S-ibuprofen + D-glucuronate + H+ | cytosol | - | 1157472.3.1712_56.peg | -
1-OH-midazolam-glucuronide beta-glucuronidase | 1-OH-midazolam-glucuronide + H2O -> 1-OH-midazolam + D-glucuronate | cytosol | - | 1157472.3.1712_56.peg | -
2-hydroxy-atorvastatin-acyl-glucuronide beta-glucuronidase | 2-hydroxy-atorvastatin-acyl-glucuronide + H2O -> 2-hydroxy-atorvastatin-acid / ortho-hydroxy-atorvastatin acid + D-glucuronate + H+ | cytosol | - | 1157472.3.1712_56.peg | -
2-hydroxy-atorvastatin-lactone-glucuronide beta-glucuronidase | 2-hydroxy-atorvastatin-lactone-glucuronide + H2O -> 2-hydroxy-atorvastatin-lactone / ortho-hydroxy-atorvastatin lactone + D-glucuronate | cytosol | - | 1157472.3.1712_56.peg | -
2-hydroxy-S-ibuprofen beta-glucuronidase | 2-hydroxy S-ibuprofen-glucuronide + H2O -> 2-hydroxy-S-ibuprofen + D-glucuronate + H+ | cytosol | - | 1157472.3.1712_56.peg | -
2-Hydroxy Carbamazepine Glucuronide beta-glucuronidase | 2-Hydroxy Carbamazepine Glucuronide + H2O -> 2-Hydroxycarbamazepine + D-glucuronate | cytosol | - | 1157472.3.1712_56.peg | -
2-Hydroxymetronidazole Glucuronide beta-glucuronidase | 2-Hydroxymetronidazole Glucuronide + H2O -> 2-Hydroxymetronidazole + D-glucuronate | cytosol | - | 1157472.3.1712_56.peg | -
3-hydroxy S-ibuprofen beta-glucuronidase | 3-hydroxy S-ibuprofen-glucuronide + H2O -> 3-hydroxy S-ibuprofen + D-glucuronate + H+ | cytosol | - | 1157472.3.1712_56.peg | -
3-Hydroxy Carbamazepine Glucuronide beta-glucuronidase | 3-Hydroxy Carbamazepine Glucuronide + H2O -> 3-Hydroxycarbamazepine + D-glucuronate | cytosol | - | 1157472.3.1712_56.peg | -
3-Hydroxydesloratadine Glucuronide beta-glucuronidase | 3-Hydroxydesloratadine Glucuronide + H2O -> 3-Hydroxydesloratadine + D-glucuronate | cytosol | - | 1157472.3.1712_56.peg | -
3-Hydroxy N-Desethylamiodarone Glucuronide (3-Hydroxy_MDEA_Glc) (M15) beta-glucuronidase | 3-Hydroxy N-Desethylamiodarone Glucuronide (3-Hydroxy_MDEA_Glc) (M15) + H2O -> 3-Hydroxy N-Desethylamiodarone (3-Hydroxy_MDEA) (M8) + D-glucuronate | cytosol | - | 1157472.3.1712_56.peg | -
3-Hydroxymorphinan O-Glucuronide beta-glucuronidase | 3-Hydroxymorphinan O-Glucuronide + H2O -> 3-Hydroxymorphinan + D-glucuronate | cytosol | - | 1157472.3.1712_56.peg | -
4-Dehydroxytempol 1-O-Glucuronide beta-glucuronidase | 4-Dehydroxytempol 1-O-Glucuronide + H2O -> 4-Dehydroxytempol + D-glucuronate + H+ | cytosol | - | 1157472.3.1712_56.peg | -
4-OH-midazolam-glucuronide beta-glucuronidase | 4-OH-midazolam-glucuronide + H2O -> 4-OH-midazolam + D-glucuronate | cytosol | - | 1157472.3.1712_56.peg | -
4-Hydroxydiclofenac Glucuronide beta-glucuronidase | 4-Hydroxydiclofenac Glucuronide + H2O -> 4-Hydroxydiclofenac + D-glucuronate + H+ | cytosol | - | 1157472.3.1712_56.peg | -
4-Hydroxybenzyl Ketoprofen Glucuronide beta-glucuronidase | 4-Hydroxybenzyl Ketoprofen Glucuronide + H2O -> 4-Hydroxybenzyl Ketoprofen + D-glucuronate + H+ | cytosol | - | 1157472.3.1712_56.peg | -
4-Hydroxy Levamisole Glucuronide beta-glucuronidase | 4-Hydroxy Levamisole Glucuronide + H2O -> 4-Hydroxy Levamisole (M1) + D-glucuronate | cytosol | - | 1157472.3.1712_56.peg | -
4-Hydroxymethamphetamine Glucuronide beta-glucuronidase | 4-Hydroxymethamphetamine Glucuronide + H2O -> 4-Hydroxymethamphetamine + D-glucuronate + H+ | cytosol | - | 1157472.3.1712_56.peg | -
4-Hydroxypropranolol Glucuronide beta-glucuronidase | 4-Hydroxypropranolol Glucuronide + H2O -> 4-Hydroxypropanolol + D-glucuronate | cytosol | - | 1157472.3.1712_56.peg | -
4-Hydroxy Triazolam Glucuronide beta-glucuronidase | 4-Hydroxy Triazolam Glucuronide + H2O -> 4-Hydroxytriazolam + D-glucuronate | cytosol | - | 1157472.3.1712_56.peg | -
4-Hydroxyvoriconazole Glucuronide beta-glucuronidase | 4-Hydroxyvoriconazole Glucuronide + H2O -> 4-Hydroxyvoriconazole + D-glucuronate + H+ | cytosol | - | 1157472.3.1712_56.peg | -
5-hydroxy-fluvastatin-glucuronide beta-glucuronidase | 5-hydroxy-fluvastatin-glucuronide + H2O -> 5-hydroxy-fluvastatin + D-glucuronate | cytosol | - | 1157472.3.1712_56.peg | -
5-Hydroxy-Sulfapyridine-O-Glucuronide beta-glucuronidase | 5-Hydroxy-Sulfapyridine-O-Glucuronide + H2O -> 5-Hydroxy-Sulfapyridine + D-glucuronate + H+ | cytosol | - | 1157472.3.1712_56.peg | -
6-beta-OH-gliclazide-glucuronide beta-glucuronidase | 6-beta-OH-gliclazide-glucuronide + H2O -> 6-beta-OH-gliclazide + D-glucuronate | cytosol | - | 1157472.3.1712_56.peg | -
6-hydroxy-fluvastatin-glucuronide beta-glucuronidase | 6-hydroxy-fluvastatin-glucuronide + H2O -> 6-hydroxy-fluvastatin + D-glucuronate | cytosol | - | 1157472.3.1712_56.peg | -
7-beta-OH-gliclazide beta-glucuronidase | 7-beta-OH-gliclazide-glucuronide + H2O -> 7-beta-OH-gliclazide + D-glucuronate | cytosol | - | 1157472.3.1712_56.peg | -
7-hydroxy-Efavirenz Glucuronide beta-glucuronidase | 7-hydroxy-Efavirenz Glucuronide + H2O -> 7-hydroxy-Efavirenz + D-glucuronate + H+ | cytosol | - | 1157472.3.1712_56.peg | -
8 14-Dihydroxyefavirenz Glucuronide beta-glucuronidase | 8,14-Dihydroxyefavirenz Glucuronide + H2O -> 8,14-Dihydroxyefavirenz + D-glucuronate + H+ | cytosol | - | 1157472.3.1712_56.peg | -
8-hydroxy-Efavirenz Glucuronide beta-glucuronidase | 8-hydroxy-Efavirenz Glucuronide + H2O -> 8-hydroxy-Efavirenz + D-glucuronate + H+ | cytosol | - | 1157472.3.1712_56.peg | -
Acetaminophen glucuronide beta-glucuronidase | Acetaminophen glucuronide + H2O -> acetaminophen/ paracetamol + D-glucuronate | cytosol | - | 1157472.3.1712_56.peg | -
Acetaminophen Glucuronide beta-glucuronidase | Acetaminophen Glucuronide + H2O -> acetaminophen/ paracetamol + D-glucuronate | cytosol | - | 1157472.3.1712_56.peg | -
Acetyl 4-Aminobenzoylglycine Glucuronide beta-glucuronidase | Acetyl 4-Aminobenzoylglycine Glucuronide + H2O -> Acetyl 4-Aminobenzoylglycine + D-glucuronate | cytosol | - | 1157472.3.1712_56.peg | -
4-Hydroxyalprazolam Glucuronide beta-glucuronidase | 4-Hydroxyalprazolam Glucuronide + H2O -> 4-Hydroxyalprazolam + D-glucuronate | cytosol | - | 1157472.3.1712_56.peg | -
Alpha-Hydroxyalprazolam Glucuronide beta-glucuronidase | Alpha-Hydroxyalprazolam Glucuronide + H2O -> Alpha-Hydroxyalprazolam + D-glucuronate | cytosol | - | 1157472.3.1712_56.peg | -
Desmethylalfentanil Glucuronide (AM14 Glucuronide) beta-glucuronidase | Desmethylalfentanil Glucuronide (AM14 Glucuronide) + H2O -> Desmethylalfentanil (AM14) + D-glucuronate + H+ | cytosol | - | 1157472.3.1712_56.peg | -
AM1c-glucuronide (cyclosporine) beta-glucuronidase | AM1c-glucuronide (cyclosporine) + H2O -> AM1c (cyclosporine) + D-glucuronate | cytosol | - | 1157472.3.1712_56.peg | -
N-(4-Hydroxyphenyl)Propanamide Glucuronide (AM5 Glucuronide) beta-glucuronidase | N-(4-Hydroxyphenyl)Propanamide Glucuronide (AM5 Glucuronide) + H2O -> N-(4-Hydroxyphenyl)Propanamide (AM5) + D-glucuronate + H+ | cytosol | - | 1157472.3.1712_56.peg | -
Desmethylnoralfentanil Glucuronide (AM6 Glucuronide) beta-glucuronidase | Desmethylnoralfentanil Glucuronide (AM6 Glucuronide) + H2O -> Desmethylnoralfentanil (AM6) + D-glucuronate + H+ | cytosol | - | 1157472.3.1712_56.peg | -
Carboxylamiodarone Glucuronide (M19) beta-glucuronidase | Carboxylamiodarone Glucuronide (M19) + H2O -> Carboxylamiodarone (M12) + D-glucuronate + H+ | cytosol | - | 1157472.3.1712_56.peg | -
Amiodarone Glucuronide (M16) beta-glucuronidase | Amiodarone Glucuronide (M16) + H2O -> Amiodarone + D-glucuronate + H+ | cytosol | - | 1157472.3.1712_56.peg | -
Amantadine M6 Glucuronide beta-glucuronidase | Amantadine M6 Glucuronide + H2O -> Oxidation Product Of M3 M6 + D-glucuronate | cytosol | - | 1157472.3.1712_56.peg | -
4-Aminobenzoylglycine Glucuronide beta-glucuronidase | 4-Aminobenzoylglycine Glucuronide + H2O -> 4-Aminobenzoylglycine + D-glucuronate | cytosol | - | 1157472.3.1712_56.peg | -
atorvastatin-acyl-glucuronide / G2 beta-glucuronidase | atorvastatin-acyl-glucuronide / G2 -> atorvastatin-lactone + D-glucuronate | cytosol | - | 1157472.3.1712_56.peg | -
atorvastatin-ether-glucuronide -G1 beta-glucuronidase | atorvastatin-ether-glucuronide -G1 + 2 H2O -> atorvastatin-acid + 2 D-glucuronate | cytosol | - | 1157472.3.1712_56.peg | -
atorvastatin-lactone-ether-glucuronide / G3 beta-glucuronidase | atorvastatin-lactone-ether-glucuronide / G3 + H2O -> atorvastatin-lactone + D-glucuronate | cytosol | - | 1157472.3.1712_56.peg | -
Bis-(P-Hydroxy-Phenyl)-Pyridyl-2-Methane Glucuronide beta-glucuronidase | Bis-(P-Hydroxy-Phenyl)-Pyridyl-2-Methane Glucuronide + H2O -> (Bis-(P-Hydroxyphenyl)-Pyridyl-2-Methane + D-glucuronate + H+ | cytosol | - | 1157472.3.1712_56.peg | -
BILR M10 beta-glucuronidase | BILR M10 + H2O -> BILR 355 + D-glucuronate + H+ | cytosol | - | 1157472.3.1712_56.peg | -
BILR M12 beta-glucuronidase | BILR M12 + H2O -> BILR M7 + D-glucuronate + H+ | cytosol | - | 1157472.3.1712_56.peg | -
BILR M15 beta-glucuronidase | BILR M15 + H2O -> BILR M14 + D-glucuronate + H+ | cytosol | - | 1157472.3.1712_56.peg | -
BILR M16 beta-glucuronidase | BILR M16 + H2O -> BILR 355 + D-glucuronate + H+ | cytosol | - | 1157472.3.1712_56.peg | -
Bosentan Glucuronide beta-glucuronidase | Bosentan Glucuronide + H2O -> Bosentan + D-glucuronate + H+ | cytosol | - | 1157472.3.1712_56.peg | -
Benzoic Acid Glucuronide beta-glucuronidase | Benzoic Acid Glucuronide + H2O -> benzoate + D-glucuronate + H+ | cytosol | - | 1157472.3.1712_56.peg | -
S-carboxy ibuprofen beta-glucuronidase | S-carboxy ibuprofen glucuronide + H2O -> S-carboxy ibuprofen + D-glucuronate + H+ | cytosol | - | 1157472.3.1712_56.peg | -
Carbamazepine Glucuronide beta-glucuronidase | Carbamazepine Glucuronide + H2O -> Carbamazepine + D-glucuronate | cytosol | - | 1157472.3.1712_56.peg | -
CD6168 Glucuronide beta-glucuronidase | CD6168 Glucuronide + H2O -> CD6168 + D-glucuronate + 2 H+ | cytosol | - | 1157472.3.1712_56.peg | -
Chloramphenicol 3-Glucuronide beta-glucuronidase | Chloramphenicol 3-Glucuronide + H2O -> Chloramphenicol + D-glucuronate | cytosol | - | 1157472.3.1712_56.peg | -
Chloramphenicol Microbiota nitroreduction | Chloramphenicol + H+ + NADPH <-> H2O + NADP+ + Nitrosochloramphenicol | cytosol | - | 1157472.3.1014.peg | -
Carboxycelecoxib Glucuronide beta-glucuronidase | Carboxycelecoxib Glucuronide + H2O -> Carboxycelecoxib + D-glucuronate + H+ | cytosol | - | 1157472.3.1712_56.peg | -
Celecoxib Glucuronide beta-glucuronidase | Celecoxib Glucuronide + H2O -> Celecoxib + D-glucuronate | cytosol | - | 1157472.3.1712_56.peg | -
Clopidogrel Acyl-Beta-D-Glucuronide beta-glucuronidase | Clopidogrel Acyl-Beta-D-Glucuronide + H2O -> Clopidogrel Carboxylic Acid + D-glucuronate | cytosol | - | 1157472.3.1712_56.peg | -
cerivastatin-M1-glucuronide beta-glucuronidase | cerivastatin-M1-glucuronide + H2O -> cerivastatin-M1 + D-glucuronate | cytosol | - | 1157472.3.1712_56.peg | -
cerivastatin-M23-glucuronide beta-glucuronidase | cerivastatin-M23-glucuronide + H2O -> cerivastatin-M23 + D-glucuronate | cytosol | - | 1157472.3.1712_56.peg | -
Clonazepam Microbiota nitroreduction | Clonazepam + 3 H+ + 3 NADPH <-> 7-Aminoclonazepam + 2 H2O + 3 NADP+ | cytosol | - | 1157472.3.1014.peg | -
Deaminated Amiodarone Glucuronide (M14) beta-glucuronidase | Deaminated Amiodarone Glucuronide (M14) + H2O -> Deaminated Amiodarone (M5) + D-glucuronate | cytosol | - | 1157472.3.1712_56.peg | -
Diclofenac Acyl Glucuronide beta-glucuronidase | Diclofenac Acyl Glucuronide + H2O -> Diclofenac + D-glucuronate + H+ | cytosol | - | 1157472.3.1712_56.peg | -
Di-N-Desethylamiodarone Glucuronide Conjugate (DDEA_Glc) beta-glucuronidase | Di-N-Desethylamiodarone Glucuronide Conjugate (DDEA_Glc) + H2O -> Di-N-Desethylamiodarone (DDEA) + D-glucuronate | cytosol | - | 1157472.3.1712_56.peg | -
Desmethylastemozole Glucuronide beta-glucuronidase | Desmethylastemozole Glucuronide + H2O -> Desmethylastemizole + D-glucuronate | cytosol | - | 1157472.3.1712_56.peg | -
Cytidine Deaminase (Gemcitabine) | Gemcitabine + H2O + H+ -> 2,2-Difluorodeoxyuridine + Ammonium | cytosol | - | 1157472.3.58.peg | -
Digoxin 16-Glucuronide beta-glucuronidase | Digoxin 16-Glucuronide + H2O -> Digoxin + D-glucuronate + H+ | cytosol | - | 1157472.3.1712_56.peg | -
Deleobuvir Glucuronide beta-glucuronidase | Deleobuvir Glucuronide + H2O -> Deleobuvir + D-glucuronate + 2 H+ | cytosol | - | 1157472.3.1712_56.peg | -
Donepezil Metabolite M11 beta-glucuronidase | Donepezil Metabolite M11 + H2O -> 6-O-Desmethyldonepezil + D-glucuronate | cytosol | - | 1157472.3.1712_56.peg | -
Donepezil Metabolite M12 beta-glucuronidase | Donepezil Metabolite M12 + H2O -> 5-O-Desmethyl Donepezil + D-glucuronate | cytosol | - | 1157472.3.1712_56.peg | -
Donepezil Metabolite M13 beta-glucuronidase | Donepezil Metabolite M13 + H2O -> Donepezil Metabolite M9 + D-glucuronate | cytosol | - | 1157472.3.1712_56.peg | -
Donepezil Metabolite M14 beta-glucuronidase | Donepezil Metabolite M14 + H2O -> Donepezil Metabolite M9 + D-glucuronate | cytosol | - | 1157472.3.1712_56.peg | -
Etravarine Dihydroxylated Glucuronide beta-glucuronidase | Etravarine Dihydroxylated Glucuronide + H2O -> Etravarine Dihydroxylated (M4, M5, M6) + D-glucuronate + H+ | cytosol | - | 1157472.3.1712_56.peg | -
Dihydroxyvoriconazole Glucuronide beta-glucuronidase | Dihydroxyvoriconazole Glucuronide + H2O -> Dihydroxyvoriconazole + D-glucuronate + H+ | cytosol | - | 1157472.3.1712_56.peg | -
Dextrorphan O-Glucuronide beta-glucuronidase | Dextrorphan O-Glucuronide + H2O -> Dextrorphan + D-glucuronate + H+ | cytosol | - | 1157472.3.1712_56.peg | -
Efavirenz Glucuronide beta-glucuronidase | Efavirenz Glucuronide + H2O -> Efavirenz + D-glucuronate + H+ | cytosol | - | 1157472.3.1712_56.peg | -
Eltrombopag Glucuronide (M2) beta-glucuronidase | Eltrombopag Glucuronide (M2) + H2O -> Eltrombopag + D-glucuronate + H+ | cytosol | - | 1157472.3.1712_56.peg | -
Eltrombopag M4 (Glucuronide Conjugate) beta-glucuronidase | Eltrombopag M4 (Glucuronide Conjugate) + H2O -> D-glucuronate + H+ + Sb_Y (Intermediate Of M4) | cytosol | - | 1157472.3.1712_56.peg | -
Estradiol-17-glucuronide beta-glucuronidase | 17beta-estradiol 3-glucosiduronic acid + H2O -> Estradiol c + D-glucuronate + H+ | cytosol | - | 1157472.3.1712_56.peg | -
Estriol-16-glucuronide beta-glucuronidase | 16-Glucuronide-estriol + H2O -> Estriol c + D-glucuronate + H+ | cytosol | - | 1157472.3.1712_56.peg | -
Estrone-3-glucuronide beta-glucuronidase | estrone 3-glucosiduronic acid + H2O -> Estrone cytosol + D-glucuronate + H+ | cytosol | - | 1157472.3.1712_56.peg | -
Ezetimibe Glucuronide beta-glucuronidase | Ezetimibe Glucuronide + H2O -> Ezetimibe + D-glucuronate | cytosol | - | 1157472.3.1712_56.peg | -
fluvstatin-glucuronide beta-glucuronidase | fluvstatin-glucuronide + H2O -> fluvastatin + D-glucuronate | cytosol | - | 1157472.3.1712_56.peg | -
des-isopropyl-dihydro-fluvastatin-tetranor-glucuronide beta-glucuronidase | des-isopropyl-dihydro-fluvastatin-tetranor-glucuronide + H2O -> des-isopropyl-dihydro-fluvastatin-tetranor + D-glucuronate | cytosol | - | 1157472.3.1712_56.peg | -
Galantamine Glucuronide beta-glucuronidase | Galantamine Glucuronide + H2O -> D-glucuronate + Galantamine | cytosol | - | 1157472.3.1712_56.peg | -
Gemfibrozil 1-O-Beta-Glucuronide beta-glucuronidase | Gemfibrozil 1-O-Beta-Glucuronide + H2O -> D-glucuronate + Gemfibrozil + H+ | cytosol | - | 1157472.3.1712_56.peg | -
M3 Glucuronide beta-glucuronidase | M3 Glucuronide + H2O -> D-glucuronate + Gemfibrozil M3 (Benzoic Acid Metabolite) + H+ | cytosol | - | 1157472.3.1712_56.peg | -
M2 Glucuronide beta-glucuronidase | M2 Glucuronide + H2O -> D-glucuronate + Gemfibrozil M2 (Benzyl Alcohol Metabolite) + H+ | cytosol | - | 1157472.3.1712_56.peg | -
M1 Glucuronide beta-glucuronidase | M1 Glucuronide + H2O -> D-glucuronate + Gemfibrozil M1 (4-Ring Hydroxylated Metabolite) + H+ | cytosol | - | 1157472.3.1712_56.peg | -
glucuronide-thiomethyl-acetaminophen conjugate beta-glucuronidase | glucuronide-thiomethyl-acetaminophen conjugate + H2O -> D-glucuronate + thiomethyl-conjugate-acetaminophen | cytosol | - | 1157472.3.1712_56.peg | -
Hesperetin 3 7-Diglucuronide beta-glucuronidase | H2O + Hesperetin 3,7-Diglucuronide -> D-glucuronate + Hesperetin 7-O-Glucuronide (Aglycone Of Hesperidin) | cytosol | - | 1157472.3.1712_56.peg | -
Hesperetin 7-O-Glucuronide (Aglycone Of Hesperidin) beta-glucuronidase | H2O + Hesperetin 7-O-Glucuronide (Aglycone Of Hesperidin) -> D-glucuronate + Hesperetin | cytosol | - | 1157472.3.1712_56.peg | -
Hesperetin 3 7-Diglucuronide beta-glucuronidase | H2O + Hesperetin 3,7-Diglucuronide -> D-glucuronate + Hesperetin 3-O-Glucuronide (Aglycone Of Hesperidin) | cytosol | - | 1157472.3.1712_56.peg | -
Hesperetin 3-O-Glucuronide (Aglycone Of Hesperidin) beta-glucuronidase | H2O + Hesperetin 3-O-Glucuronide (Aglycone Of Hesperidin) -> D-glucuronate + Hesperetin | cytosol | - | 1157472.3.1712_56.peg | -
Hesperetin 3-O-Glucuronide 7-Sulfate beta-glucuronidase | H2O + Hesperetin 3-O-Glucuronide 7-Sulfate -> D-glucuronate + H+ + Hesperetin 7-O-Sulfate | cytosol | - | 1157472.3.1712_56.peg | -
Hesperetin 7-O-Glucuronide 3-Sulfate beta-glucuronidase | H2O + Hesperetin 7-O-Glucuronide 3-Sulfate -> D-glucuronate + H+ + Hesperetin 3-O-Sulfate | cytosol | - | 1157472.3.1712_56.peg | -
ibuprofen acyl glucuronide beta-glucuronidase | H2O + ibuprofen acyl glucuronide -> D-glucuronate + H+ + ibuprofen-S | cytosol | - | 1157472.3.1712_56.peg | -
Indomethacin Glucuronide beta-glucuronidase | H2O + Indomethacin Glucuronide -> D-glucuronate + H+ + Indomethacin | cytosol | - | 1157472.3.1712_56.peg | -
Indanyl Glucuronide M1 beta-glucuronidase | H2O + Indanyl Glucuronide M1 -> D-glucuronate + H+ + Indinavir | cytosol | - | 1157472.3.1712_56.peg | -
Isosorbide 5-Mononitrate 2-Beta-D-Glucuronide beta-glucuronidase | H2O + Isosorbide 5-Mononitrate 2-Beta-D-Glucuronide -> D-glucuronate + Isosorbide 5-Mononitrate | cytosol | - | 1157472.3.1712_56.peg | -
Ketoprofen Glucuronide beta-glucuronidase | H2O + Ketoprofen Glucuronide -> D-glucuronate + H+ + Ketoprofen (2-(3-Benzoylphenyl)Propionic Acid) | cytosol | - | 1157472.3.1712_56.peg | -
Losartan-N1-glucuronide beta-glucuronidase | H2O + Losartan-N1-glucuronide -> D-glucuronate + H+ + Losartan | cytosol | - | 1157472.3.1712_56.peg | -
Losartan-M4 (glucuronide derivative) beta-glucuronidase | H2O + Losartan-M4 (glucuronide derivative) -> D-glucuronate + H+ + Losartan-E3174/ losartan-M6 | cytosol | - | 1157472.3.1712_56.peg | -
Losartan-N2-glucuronide / Losartan-M7 beta-glucuronidase | H2O + Losartan-N2-glucuronide / Losartan-M7 -> D-glucuronate + H+ + Losartan | cytosol | - | 1157472.3.1712_56.peg | -
Midazolam-glucuronide beta-glucuronidase | H2O + Midazolam-Glucuronide -> D-glucuronate + H+ + Midazolam | cytosol | - | 1157472.3.1712_56.peg | -
Midazolam Glucuronide beta-glucuronidase | H2O + Midazolam Glucuronide -> D-glucuronate + Midazolam | cytosol | - | 1157472.3.1712_56.peg | -
Misonidazole Glucuronide beta-glucuronidase | H2O + Misonidazole Glucuronide -> D-glucuronate + Misonidazole | cytosol | - | 1157472.3.1712_56.peg | -
Morphine 3-Glucuronide beta-glucuronidase | H2O + Morphine 3-Glucuronide -> D-glucuronate + H+ + Morphine | cytosol | - | 1157472.3.1712_56.peg | -
Morphine 6-Glucuronide beta-glucuronidase | H2O + Morphine 6-Glucuronide -> D-glucuronate + H+ + Morphine | cytosol | - | 1157472.3.1712_56.peg | -
Metronidazole Beta-D-Glucuronide beta-glucuronidase | H2O + Metronidazole Beta-D-Glucuronide -> D-glucuronate + Metronidazole | cytosol | - | 1157472.3.1712_56.peg | -
Nisoldipine (M5) Glucuronide beta-glucuronidase | H2O + Nisoldipine (M5) Glucuronide -> D-glucuronate + H+ + Nisoldipine (M5) | cytosol | - | 1157472.3.1712_56.peg | -
Norverapamil Glucuronide beta-glucuronidase | H2O + H+ + Norverapamil Glucuronide -> D-glucuronate + Norverapamil | cytosol | - | 1157472.3.1712_56.peg | -
Nitrazepam Microbiota nitroreduction | 3 H+ + 3 NADPH + Nitrazepam, Benzalin, Neozepam <-> 7-Amino Nitrozepam + 2 H2O + 3 NADP+ | cytosol | - | 1157472.3.1014.peg | -
N-Hydroxylated Phenacetin Glucuronide beta-glucuronidase | N-Hydroxylated Phenacetin Glucuronide + H2O -> N-Hydroxylated Phenacetin + D-glucuronate | cytosol | - | 1157472.3.1712_56.peg | -
O-Desmethylepigalantamine Glucuronide beta-glucuronidase | H2O + O-Desmethylepigalantamine Glucuronide -> D-glucuronate + O-Desmethylepigalantamine | cytosol | - | 1157472.3.1712_56.peg | -
O-Desmethylgalantamine Glucuronide beta-glucuronidase | H2O + O-Desmethylgalantamine Glucuronide -> D-glucuronate + O-Desmethylgalantamine | cytosol | - | 1157472.3.1712_56.peg | -
Etravarine Monohydroxylated Glucuronide (M7) beta-glucuronidase | H2O + Etravarine Monohydroxylated Glucuronide (M7) -> D-glucuronate + H+ + Etravarine Monohydroxylated (M1, M2, M3) | cytosol | - | 1157472.3.1712_56.peg | -
Phenobarbital O-Glucuronide beta-glucuronidase | H2O + Phenobarbital O-Glucuronide -> D-glucuronate + P-Hydroxyphenobarbital | cytosol | - | 1157472.3.1712_56.peg | -
3-(3-Hydroxyphenyl)Propionate Glucuronide beta-glucuronidase | H2O + 3-(3-Hydroxyphenyl)Propionate Glucuronide -> D-glucuronate + p-hydroxyphenylpropionic acid | cytosol | - | 1157472.3.1712_56.peg | -
Phenacetin Glucuronide beta-glucuronidase | H2O + Phenacetin Glucuronide -> N-Hydroxylated Phenacetin + D-glucuronate | cytosol | - | 1157472.3.1712_56.peg | -
Probenecid Acyl Beta-D-Glucuronide beta-glucuronidase | H2O + Probenecid Acyl Beta-D-Glucuronide -> D-glucuronate + H+ + Probenecid | cytosol | - | 1157472.3.1712_56.peg | -
Prontosil Glucuronide beta-glucuronidase | H2O + Prontosil Glucuronide -> D-glucuronate + Prontosil | cytosol | - | 1157472.3.1712_56.peg | -
Propranolol Glucuronide beta-glucuronidase | H2O + Propranolol Glucuronide -> D-glucuronate + Propranolol | cytosol | - | 1157472.3.1712_56.peg | -
Paroxetine Mii Glucuronide beta-glucuronidase | H2O + Paroxetine Mii Glucuronide -> D-glucuronate + H+ + Paroxetine Mii | cytosol | - | 1157472.3.1712_56.peg | -
Paroxetine Mi Glucuronide beta-glucuronidase | H2O + Paroxetine Mi Glucuronide -> D-glucuronate + H+ + Paroxetine Mi | cytosol | - | 1157472.3.1712_56.peg | -
pitavastatin-glucuronide beta-glucuronidase | 2 H2O + pitavastatin-glucuronide -> 2 D-glucuronate + 2 H+ + pitavastatin | cytosol | - | 1157472.3.1712_56.peg | -
pravastatin glucuronide beta-glucuronidase | H2O + pravastatin glucuronide -> D-glucuronate + pravastatin | cytosol | - | 1157472.3.1712_56.peg | -
Lactam N-Glucuronide Of R406 beta-glucuronidase | H2O + Lactam N-Glucuronide Of R406 -> D-glucuronate + H+ + R406 | cytosol | - | 1157472.3.1712_56.peg | -
Glucuronide R529 beta-glucuronidase | H2O + Glucuronide R529 -> D-glucuronate + H+ + R529 | cytosol | - | 1157472.3.1712_56.peg | -
Regorafenib-glucuronide beta-glucuronidase | H2O + regorafenib-N-ß-glucuronide -> D-glucuronate + H+ + Regorafenib | cytosol | - | 1157472.3.1712_56.peg | -
Repaglinide Acyl-Beta-D-Glucuronide beta-glucuronidase | H2O + Repaglinide Acyl-Beta-D-Glucuronide -> D-glucuronate + H+ + Repaglinide | cytosol | - | 1157472.3.1712_56.peg | -
SKF 104557 Carbamyl Glucuronide beta-glucuronidase | H2O + SKF 104557 Carbamyl Glucuronide -> CO2 + D-glucuronate + H+ + SKF 104557 (N-Despropyl Ropinirole) | cytosol | - | 1157472.3.1712_56.peg | -
SKF 96990 Glucuronide beta-glucuronidase | H2O + SKF 96990 Glucuronide -> D-glucuronate + SKF 96990 | cytosol | - | 1157472.3.1712_56.peg | -
SKF 89124 Glucuronide beta-glucuronidase | H2O + SKF 89124 Glucuronide -> D-glucuronate + Hydroxy Ropinirole | cytosol | - | 1157472.3.1712_56.peg | -
rosuvastatin-glucuronide beta-glucuronidase | 2 H2O + rosuvastatin-glucuronide -> 2 D-glucuronate + 2 H+ + rosuvastatin | cytosol | - | 1157472.3.1712_56.peg | -
R-6-Hydroxywarfarin Glucuronate beta-glucuronidase | R-6-Hydroxywarfarin Glucuronate + H2O -> R-6-Hydroxywarfarin + D-glucuronate + 2 H+ | cytosol | - | 1157472.3.1712_56.peg | -
R-7-Hydroxy Warfarin Glucuronate beta-glucuronidase | R-7-Hydroxy Warfarin Glucuronate + H2O -> R-7-Hydroxywarfarin + D-glucuronate + 2 H+ | cytosol | - | 1157472.3.1712_56.peg | -
R-8-Hydroxywarfarin Glucuronate beta-glucuronidase | R-8-Hydroxywarfarin Glucuronate + H2O -> R-8-Hydroxywarfarin + D-glucuronate + 2 H+ | cytosol | - | 1157472.3.1712_56.peg | -
SCH 488128 beta-glucuronidase | H2O + SCH 488128 -> Ezetimibe + D-glucuronate | cytosol | - | 1157472.3.1712_56.peg | -
SCH 57871 Glucuronide beta-glucuronidase | H2O + SCH 57871 Glucuronide -> D-glucuronate + SCH 57871 | cytosol | - | 1157472.3.1712_56.peg | -
Nw 1689 Acyl Glucuronide beta-glucuronidase | H2O + Nw 1689 Acyl Glucuronide -> D-glucuronate + H+ + Nw 1689 (N-Dealkylated Safinamide) | cytosol | - | 1157472.3.1712_56.peg | -
Sulfathiazole Glucuronide beta-glucuronidase | H2O + Sulfathiazole Glucuronide -> D-glucuronate + Sulfathiazole | cytosol | - | 1157472.3.1712_56.peg | -
simvastatin-acyl-glucuronide beta-glucuronidase | H2O + simvastatin-acyl-glucuronide -> D-glucuronate + H+ + simvastatin dihydroxy acid form | cytosol | - | 1157472.3.1712_56.peg | -
2-Sulfamoylacetylphenol Glucuronide beta-glucuronidase | H2O + 2-Sulfamoylacetylphenol Glucuronide -> D-glucuronate + H+ + 2-Sulfamoylacetylphenol | cytosol | - | 1157472.3.1712_56.peg | -
SN38 glucuronide beta-glucuronidase | H2O + SN38 glucuronide -> D-glucuronate + H+ + SN-38 | cytosol | - | 1157472.3.1712_56.peg | -
Sulfinpyrazone Glucuronide beta-glucuronidase | H2O + Sulfinpyrazone Glucuronide -> D-glucuronate + Sulfinpyrazone | cytosol | - | 1157472.3.1712_56.peg | -
Sulfinpyrazone Sulfone Glucuronide beta-glucuronidase | H2O + Sulfinpyrazone Sulfone Glucuronide -> D-glucuronate + Sulfinpyrazone Sulfone | cytosol | - | 1157472.3.1712_56.peg | -
Sitagliptin M3 (Ether Glucuronide Conjugate Of A Hydroxylated Derivative) beta-glucuronidase | H2O + Sitagliptin M3 (Ether Glucuronide Conjugate Of A Hydroxylated Derivative) -> D-glucuronate + Sitagliptin | cytosol | - | 1157472.3.1712_56.peg | -
Sitagliptin M4 (N-Carbomyl Glucuronide Conjugate) beta-glucuronidase | H2O + H+ + Sitagliptin M4 (N-Carbomyl Glucuronide Conjugate) -> CO2 + D-glucuronate + Sitagliptin | cytosol | - | 1157472.3.1712_56.peg | -
S-4-Hydroxywarfarin Glucuronate beta-glucuronidase | S-4-Hydroxywarfarin Glucuronate + H2O -> S-4-Hydroxywarfarin + D-glucuronate + 2 H+ | cytosol | - | 1157472.3.1712_56.peg | -
S-6-Hydroxywarfarin Glucuronate beta-glucuronidase | S-6-Hydroxywarfarin Glucuronate + H2O -> S-6-Hydroxywarfarin + D-glucuronate + 2 H+ | cytosol | - | 1157472.3.1712_56.peg | -
N-(2-Methyl-3-Chlorophenyl)-Anthranilic Acid beta-glucuronidase | H2O + N-(2-Methyl-3-Chlorophenyl)-Anthranilic Acid -> D-glucuronate + H+ + Tolfenamic Acid | cytosol | - | 1157472.3.1712_56.peg | -
Troglitazone Glucuronide beta-glucuronidase | H2O + Troglitazone Glucuronide -> D-glucuronate + Troglitazone | cytosol | - | 1157472.3.1712_56.peg | -
N-(2-Hydroxymethyl-3-Chlorophenyl)-Anthranilic Acid beta-glucuronidase | H2O + N-(2-Hydroxymethyl-3-Chlorophenyl)-Anthranilic Acid -> D-glucuronate + H+ + Tolfenamic Acid 2 | cytosol | - | 1157472.3.1712_56.peg | -
N-(2-Hydroxymethyl-3-Chloro-4-Hydroxyphenyl)-Anthranilic Acid beta-glucuronidase | H2O + N-(2-Hydroxymethyl-3-Chloro-4-Hydroxyphenyl)-Anthranilic Acid -> D-glucuronate + H+ + Tolfenamic Acid 2A | cytosol | - | 1157472.3.1712_56.peg | -
N-(2-Formyl-3-Chlorophenyl) Anthranilic Acid beta-glucuronidase | H2O + N-(2-Formyl-3-Chlorophenyl) Anthranilic Acid -> D-glucuronate + H+ + Tolfenamic Acid 3 | cytosol | - | 1157472.3.1712_56.peg | -
Tolfenamic Acid M4A beta-glucuronidase | H2O + Tolfenamic Acid M4A -> D-glucuronate + H+ + Tolfenamic Acid 1A | cytosol | - | 1157472.3.1712_56.peg | -
N-(2-Methyl-3- Chloro-4-Hydroxyphenyl)-Anthranilic Acid beta-glucuronidase | H2O + N-(2-Methyl-3- Chloro-4-Hydroxyphenyl)-Anthranilic Acid -> D-glucuronate + H+ + Tolfenamic Acid 1A | cytosol | - | 1157472.3.1712_56.peg | -
Tolfenamic Acid M5A beta-glucuronidase | H2O + Tolfenamic Acid M5A -> D-glucuronate + Tolfenamic Acid 1B | cytosol | - | 1157472.3.1712_56.peg | -
Tolfenamic Acid M5B beta-glucuronidase | H2O + Tolfenamic Acid M5B -> D-glucuronate + N-(2-Methyl-3-Chloro-5-Hydroxyphenyl)-Anthranilic Acid | cytosol | - | 1157472.3.1712_56.peg | -
N-(2-Methyl-3-Chloro-5-Hydroxyphenyl)-Anthranilic Acid beta-glucuronidase | H2O + N-(2-Methyl-3-Chloro-5-Hydroxyphenyl)-Anthranilic Acid -> D-glucuronate + H+ + Tolfenamic Acid 1B | cytosol | - | 1157472.3.1712_56.peg | -
N-(2-Carboxy-3-Chlorophenyl)-Anthranilic Acid beta-glucuronidase | H2O + N-(2-Carboxy-3-Chlorophenyl)-Anthranilic Acid -> D-glucuronate + H+ + Tolfenamic Acid 4 | cytosol | - | 1157472.3.1712_56.peg | -
N-(2-Methyl-3-Chloro-4-Metoxyphenyl)-Anthranilic Acid beta-glucuronidase | H2O + N-(2-Methyl-3-Chloro-4-Metoxyphenyl)-Anthranilic Acid -> D-glucuronate + H+ + Tolfenamic Acid 1X | cytosol | - | 1157472.3.1712_56.peg | -
Telmisartan Glucuronide beta-glucuronidase | H2O + Telmisartan Glucuronide -> D-glucuronate + H+ + Telmisartan | cytosol | - | 1157472.3.1712_56.peg | -
Tolcapone N-Acetyl Amino Glucuronide beta-glucuronidase | H2O + Tolcapone N-Acetyl Amino Glucuronide -> D-glucuronate + Tolcapone N-Acetyl Amino Metabolite | cytosol | - | 1157472.3.1712_56.peg | -
Tolcapone Amine Glucuronide beta-glucuronidase | H2O + Tolcapone Amine Glucuronide -> D-glucuronate + Tolcapone Amine Derivative | cytosol | - | 1157472.3.1712_56.peg | -
Tolcapone 3-Beta-D-Glucuronide beta-glucuronidase | H2O + Tolcapone 3-Beta-D-Glucuronide -> D-glucuronate + Tolcapone | cytosol | - | 1157472.3.1712_56.peg | -
Tempol 1-O-Glucuronide And 4-O-Glucoside beta-glucuronidase | H2O + Tempol 1-O-Glucuronide And 4-O-Glucoside -> D-glucuronate + H+ + Tempol 4-O-Glucoside | cytosol | - | 1157472.3.1712_56.peg | -
Tempol 4-O-Glucuronide beta-glucuronidase | H2O + Tempol 4-O-Glucuronide -> D-glucuronate + H+ + Tempol Hydroxylamine | cytosol | - | 1157472.3.1712_56.peg | -
thiomethyl-sulphoxide-acetaminophen-glucuronide beta-glucuronidase | H2O + thiomethyl-sulphoxide-acetaminophen-glucuronide -> D-glucuronate + thiomethyl-sulphoxide-conjugate-acetaminophen | cytosol | - | 1157472.3.1712_56.peg | -
Eltrombopag M3 (Glucuronide Conjugate) beta-glucuronidase | 2 S-Adenosyl-L-homocysteine + Eltrombopag M3 (Glucuronide Conjugate) + 4 H+ + 2 NADH -> 2 S-Adenosyl-L-methionine + D-glucuronate + 2 NAD+ + Sb-611855 (Intermediate Of M3) | cytosol | - | 1157472.3.1712_56.peg | -
glucuronide-conjugate of 3-methoxy-acetaminophen beta-glucuronidase | S-Adenosyl-L-methionine + glucuronide-conjugate of 3-methoxy-acetaminophen + H2O -> 3-methoxy-acetaminophen + S-Adenosyl-L-homocysteine + D-glucuronate + H+ | cytosol | - | 1157472.3.1712_56.peg | -